One subsystem of AGORA 1.03 Clostridium methylpentosum R2, DSM 5476, a genome-scale metabolic model of Clostridium methylpentosum R2, DSM 5476: 8 reactions and 14 genes.

1. Alanine Racemase, EC 5.1.1.1
   L-alanine <=> D-alanine  (cytosol)
   Genes: 537013.3.peg.287

2. D-alanine--D-alanine ligase (EC 6.3.2.4)
   2 D-alanine + ATP => ADP + D-Alanyl-D-alanine + proton + hydrogenphosphate  (cytosol)
   Genes: 537013.3.peg.1016

3. argininosuccinate synthase, reversible
   L-aspartate(1-) + ATP + L-citrulline <=> AMP + N(omega)-(L-Arginino)succinate + proton + Diphosphate  (cytosol)
   Genes: 537013.3.peg.219

4. Argininosuccinate Lyase, EC 4.3.2.1
   N(omega)-(L-Arginino)succinate <=> L-argininium(1+) + Fumarate  (cytosol)
   Genes: 537013.3.peg.1120 or 537013.3.peg.218

5. Asparagine Synthase (Glutamine-Hydrolysing), EC 6.3.5.4
   L-aspartate(1-) + ATP + L-glutamine + Water => AMP + L-asparagine + L-glutamate(1-) + proton + Diphosphate  (cytosol)
   Genes: 537013.3.peg.739 or 537013.3.peg.742

6. Aspartate Transaminase, EC 2.6.1.1
   2-Oxoglutarate + L-aspartate(1-) <=> L-glutamate(1-) + Oxaloacetate  (cytosol)
   Genes: 537013.3.peg.1223 or 537013.3.peg.13 or 537013.3.peg.2068 or 537013.3.peg.230

7. asparagine synthetase, EC 6.3.1.1, 6.3.5.4
   L-aspartate(1-) + ATP + Ammonium => AMP + L-asparagine + proton + Diphosphate  (cytosol)
   Genes: 537013.3.peg.2484 or 537013.3.peg.464

8. L-aspartase, EC 4.3.1.1
   L-aspartate(1-) => Fumarate + Ammonium  (cytosol)
   Genes: 537013.3.peg.1496

Subsystem: Alanine and aspartate metabolism